# Starch and sucrose metabolism - Bacillus sp. SDLI1
KEGG pathway bacs00500
Organism: Bacillus sp. SDLI1 (Prokaryotes > Bacteria > Bacilli > Bacillus)
Genes are placed on KEGG's reference pathway by orthology. The organism may not use every step.
Class: Metabolism > Carbohydrate metabolism

Reactions:
D-Glucose 1-phosphate => UDP-glucose. UTP + D-Glucose 1-phosphate <=> Diphosphate + UDP-glucose (R00289, EC 2.7.7.9). Catalysed by UTP--glucose-1-phosphate uridylyltransferase: AUL54_13185, AUL54_01430.
D-Glucose 1-phosphate <=> D-Glucose 6-phosphate (R08639, EC 5.4.2.2). Catalysed by phosphoglucomutase: AUL54_05825.
D-Glucose 1-phosphate => CDP-glucose. CTP + D-Glucose 1-phosphate <=> Diphosphate + CDP-glucose (R00956, EC 2.7.7.33). Catalysed by glucose-1-phosphate cytidylyltransferase: AUL54_07100.
D-Glucose => D-Glucose 6-phosphate. ATP + D-Glucose <=> ADP + D-Glucose 6-phosphate (R00299, EC 2.7.1.2). Catalysed by glucokinase: AUL54_18255.
D-Glucose 6-phosphate <=> D-Fructose 6-phosphate (R00771, EC 5.3.1.9). Catalysed by glucose-6-phosphate isomerase: AUL54_15500.
alpha,alpha'-Trehalose 6-phosphate => D-Glucose + D-Glucose 6-phosphate. H2O + alpha,alpha'-Trehalose 6-phosphate <=> D-Glucose + D-Glucose 6-phosphate (R00837, EC 3.2.1.122). Catalysed by maltose-6'-phosphate glucosidase: AUL54_06705.
alpha,alpha-Trehalose => alpha,alpha'-Trehalose 6-phosphate. alpha,alpha-Trehalose + Protein N(pi)-phospho-L-histidine <=> alpha,alpha'-Trehalose 6-phosphate + Protein histidine (R02780, EC 2.7.1.201). Catalysed by sugar PTS system EIIA component: AUL54_19625.
Cellobiose => 6-Phospho-beta-D-glucosyl-(1,4)-D-glucose. Protein N(pi)-phospho-L-histidine + Cellobiose <=> Protein histidine + 6-Phospho-beta-D-glucosyl-(1,4)-D-glucose (R11172, EC 2.7.1.205). Catalysed by cellobiose PTS system EIIA component: AUL54_11825; cellobiose PTS system EIIB component: AUL54_11815; cellobiose PTS system EIIC component: AUL54_11820, AUL54_11915.
6-Phospho-beta-D-glucosyl-(1,4)-D-glucose => D-Glucose 6-phosphate + D-Glucose. 6-Phospho-beta-D-glucosyl-(1,4)-D-glucose + H2O <=> D-Glucose + D-Glucose 6-phosphate (R00839, EC 3.2.1.86). Catalysed by 6-phospho-beta-glucosidase: AUL54_11830; 6-phospho-beta-glucosidase: AUL54_00705, AUL54_11540.
Cellulose => Cellodextrin. Cellulose + H2O <=> Cellulose + Cellodextrin (R11307, EC 3.2.1.4). Catalysed by endoglucanase: AUL54_01525.
Cellodextrin <=> Cellobiose (R11308, EC 3.2.1.4). Catalysed by endoglucanase: AUL54_01525.
Starch <=> Dextrin + Maltose (R02112, EC 3.2.1.1). Catalysed by alpha-amylase: AUL54_09165.
Maltose => D-Glucose. Maltose + H2O <=> 2 D-Glucose (R00028, EC 3.2.1.20). Catalysed by alpha-glucosidase: AUL54_15540.
Maltose => Maltose 6'-phosphate. Protein N(pi)-phospho-L-histidine + Maltose <=> Protein histidine + Maltose 6'-phosphate (R04111, EC 2.7.1.208). Catalysed by alpha-glucoside PTS system EIICB component: AUL54_06695; sugar PTS system EIIA component: AUL54_19625.
Maltose 6'-phosphate => D-Glucose + D-Glucose 6-phosphate. H2O + Maltose 6'-phosphate <=> D-Glucose + D-Glucose 6-phosphate (R00838, EC 3.2.1.122). Catalysed by maltose-6'-phosphate glucosidase: AUL54_06705.
Dextrin => D-Glucose. Dextrin + H2O <=> D-Glucose + Dextrin (R01791, EC 3.2.1.10). Catalysed by oligo-1,6-glucosidase: AUL54_09260.
Maltodextrin => Maltose. Maltodextrin + H2O <=> Maltose (R11262, EC 3.2.1.1). Catalysed by alpha-amylase: AUL54_09165.
Sucrose => D-Glucose + D-Fructose. Sucrose + H2O <=> D-Fructose + D-Glucose (R00801, EC 3.2.1.10, 3.2.1.20, 3.2.1.26). Catalysed by oligo-1,6-glucosidase: AUL54_09260; alpha-glucosidase: AUL54_15540; beta-fructofuranosidase: AUL54_12085, AUL54_13705.
D-Fructose => D-Fructose 6-phosphate. ATP + D-Fructose <=> ADP + D-Fructose 6-phosphate (R00760, EC 2.7.1.4). Catalysed by fructokinase: AUL54_07545.
Sucrose => Sucrose 6-phosphate. Sucrose + Protein N(pi)-phospho-L-histidine <=> Sucrose 6-phosphate + Protein histidine (R00811, EC 2.7.1.211). Catalysed by sucrose PTS system EIIBCA or EIIBC component: AUL54_12080, AUL54_09700.
Sucrose 6-phosphate => D-Fructose + D-Glucose 6-phosphate. Sucrose 6-phosphate + H2O <=> D-Fructose + D-Glucose 6-phosphate (R03921, EC 3.2.1.26). Catalysed by beta-fructofuranosidase: AUL54_12085, AUL54_13705.
Isomaltose => D-Glucose. Isomaltose + H2O <=> alpha-D-Glucose + D-Glucose (R01718, EC 3.2.1.10). Catalysed by oligo-1,6-glucosidase: AUL54_09260.
Sucrose => Levan + D-Glucose. D-Glucose + Levan <=> Sucrose + Levan (R05140, EC 2.4.1.10). Catalysed by levansucrase: AUL54_11010.
Levan <=> Levanbiose (R11311, EC 3.2.1.65). Catalysed by levanase: AUL54_11005.
